One subsystem of akk_GCF_026072915.1 (Zhangjyfree/fast-mic-manuscript), a genome-scale metabolic model of an organism or community that the file does not name: 5 reactions and 6 genes.

1. hydrogen-carbonate:L-glutamine amido-ligase (ADP-forming, carbamate-phosphorylating), EC 6.3.5.5
   H2O + 2 ATP + L-Glutamine + H2CO3 → Phosphate + 2 H+ + 2 ADP + Carbamoylphosphate + L-Glutamate  (cytosol)
   Genes: NZ_AP025943_1_1309 and (NZ_AP025943_1_1310 or NZ_AP025943_1_702)
   KEGG R00575; MetaNetX MNXR96485

2. Carbamoyl-phosphate:L-ornithine carbamoyltransferase, EC 2.1.3.3
   Carbamoylphosphate + Ornithine → Phosphate + H+ + Citrulline  (cytosol)
   Genes: NZ_AP025943_1_2517
   KEGG R01398; MetaNetX MNXR102137

3. L-Citrulline:L-aspartate ligase (AMP-forming), EC 6.3.4.5
   ATP + L-Aspartate + Citrulline → PPi + 2 H+ + AMP + L-Argininosuccinate  (cytosol)
   Genes: NZ_AP025943_1_646
   MetaNetX MNXR95949

4. 2-(Nomega-L-arginino)succinate arginine-lyase (fumarate-forming), EC 4.3.2.1
   L-Argininosuccinate ⇌ Fumarate + L-Arginine  (cytosol)
   Genes: NZ_AP025943_1_970
   MetaNetX MNXR95948

5. rxn07456, EC 6.3.5.5
   NH3 + 2 ATP + H2CO3 → Phosphate + 2 H+ + 2 ADP + Carbamoylphosphate  (cytosol)
   Genes: NZ_AP025943_1_1309 and (NZ_AP025943_1_1310 or NZ_AP025943_1_702)
   KEGG R07641; MetaNetX MNXR96486

Genes: NZ_AP025943_1_1309, NZ_AP025943_1_1310, NZ_AP025943_1_702, NZ_AP025943_1_970, NZ_AP025943_1_2517, NZ_AP025943_1_646

Subsystem: L-arginine biosynthesis IV (archaebacteria)